Lactobacillus rhamnosus strain Lrh8 (Tjmoutinho/Lactobacillus): Exchange and demand reactions
Organism: Lacticaseibacillus rhamnosus
104 reactions.

Boundary reactions, extracellular, both ways: H+; L-methionine R-oxide; Pb; Glycine; L-alanylglycine; ala-L-Thr-L; ala-L-glu-L; Salicin; Cd2+; GLUM; D-Fructose; Glycerol-3-phosphate; H2O; Cu2+; D-Mannitol; Cys-Gly; GLCN; NH3; hexanesulfonate; Fe2+; Maltose; Glycerol; Gly-Met; Phosphate; L-Methionine; Choline sulfate; Zn2+; Choline; ala-L-asp-L; Sucrose; Melibiose; ethanesulfonate; Dulcose; Taurine; Gly-Phe; D-Serine; L-Serine; Xylose; D-Methionine; N-Acetyl-D-glucosamine; Butyro-betaine; Gly-Cys; Ursin; LACT; XAN; Gly-Gln; Riboflavin; Amylotriose; Sorbitol; D-Alanine; Mg; D-Mannose; Isethionate; butanesulfonate; L-Lysine; BET; Gly-Tyr; fe3; Na+; Mn2+; Co2+; ARSENOBETAINE; L-Methionine S-oxide; Hg2+; Ala-Leu; L-Cysteate; gly-asp-L; D-Glucose; MOPS; TRHL; crotonobetaine; Sulfoacetate; gly-pro-L; Maltohexaose; Gly-Leu; O2; gly-glu-L; methanesulfonate; Ala-Gln; Uracil; L-Glutamine; met-L-ala-L; gly-asn-L; K+; Ala-His; Thiamin; CELB; L-Inositol; CO2; L-Arginine; PAN; L-Isoleucine; Nicotinamide ribonucleotide; ocdca; Heme; Cl-; Spermidine; Ca2+; Folate; Menaquinone 7; L-Valine; L-Tryptophan; Sulfate.
Boundary reactions, cytosol, both ways: Biomass.